One subsystem of 1170318.3 (emmamglass/PATHGENN), a genome-scale metabolic model of Cutibacterium avidum 44067: 3 reactions and 1 gene.
The model file names no subsystems; reactions are grouped by the subsystem or pathway that their identifiers have in BiGG, VMH, KEGG or MetaCyc, so a group may be only a fragment of its pathway.
Gene identifiers with a prefix, such as mgg:MPLG2_2121, appear to be sequence matches in KEGG and can belong to other species.

reaction | equation | compartment | EC | gene rule | PMID
4,4'-Diapophytoene:Fad Oxidoreductase | FADH2 + 4,4'-Diaponeurosporene → (6E,8E,10E,12E,14E,16E,18E)-2,6,10,15,19,23-hexamethyltetracosa-2,6,8,10,12,14,16,18,22-nonaene + FAD | cytosol | 1.3.8.2 | mgg:MPLG2_2121 | -
4,4'-Diapophytoene:Fad Oxidoreductase | (6E,8E,10E,12E,14E,16E,18E)-2,6,10,15,19,23-hexamethyltetracosa-2,6,8,10,12,14,16,18,22-nonaene + FADH2 → FAD + (6E,8E,10E,12E,14E,18E)-2,6,10,15,19,23-hexamethyltetracosa-2,6,8,10,12,14,18,22-octaene | cytosol | 1.3.8.2 | mgg:MPLG2_2121 | -
4,4'-Diapophytoene:Fad Oxidoreductase | (6E,8E,10E,12E,14E,18E)-2,6,10,15,19,23-hexamethyltetracosa-2,6,8,10,12,14,18,22-octaene + FADH2 → Dehydrosqualene + FAD | cytosol | 1.3.8.2 | mgg:MPLG2_2121 | -

Subsystem: staphyloxanthin biosynthesis